blankName (saracardoso/Metabolic_Models): Drug metabolism (part 4 of 4)
Organism: Homo sapiens
572 reactions and 55 genes.

425. exit of cerivastatin-M24 into hepatic vein (MAR12548)
   cerivastatin-M24 [cytosol] -> cerivastatin-M24 [extracellular]
   Evidence: PMID 10976657 Closed in the default model.

426. exit of cerivastatin-M1 into hepatic vein (MAR12534)
   cerivastatin-M1 [cytosol] -> cerivastatin-M1 [extracellular]
   Evidence: PMID 10976657 Closed in the default model.

427. demethylation of cerivastatin-M23 to M24 in hepatocytes (MAR12535), EC 1.14.14.1, 1.14.13.-
   2 H+ + NADPH + O2 + SAH + cerivastatin-M23 -> H2O2 + NADP+ + SAM + cerivastatin-M24  (endoplasmic reticulum)
   Genes: CYP2C8 or CYP3A4
   Evidence: PMID 10976657, 12433802, 9172950, 10976657, 20739906, 9804052, 11129127 Closed in the default model.

428. cerivastatin uptake by hepatocytes by active transport (MAR12536)
   ATP [cytosol] + H2O [cytosol] + cerivastatin [extracellular] -> ADP [cytosol] + H+ [cytosol] + Pi [cytosol] + cerivastatin [cytosol]
   Evidence: PMID 10976657 Closed in the default model.

429. efflux of cerivastatin by P-gp or BCRP from the enterocytes into lumen (MAR12537), EC 3.6.3.44
   ATP [cytosol] + H2O [cytosol] + cerivastatin [cytosol] -> ADP [cytosol] + H+ [cytosol] + Pi [cytosol] + cerivastatin [extracellular]
   Genes: ABCB1 or ABCG2
   Evidence: PMID 20103563 Closed in the default model.

430. cerivastatin uptake by enterocytes (MAR12550)
   cerivastatin [extracellular] -> cerivastatin [cytosol]
   Evidence: PMID 10976657 Closed in the default model.

431. CRVSitr (MAR12939)
   cerivastatin [cytosol] -> cerivastatin [endoplasmic reticulum] Closed in the default model.

432. demethylation of cerivastatin to M1 in hepatocytes (MAR12539), EC 1.14.14.1, 1.14.13.-
   2 H+ + NADPH + O2 + SAH + cerivastatin -> H2O2 + NADP+ + SAM + cerivastatin-M1  (endoplasmic reticulum)
   Genes: CYP2C8 or CYP3A4
   Evidence: PMID 12433802, 9172950, 10976657, 20739906, 9804052, 11129127 Closed in the default model.

433. glucuronidation of cerivastatin-M1 (MAR12557), EC 2.4.1.17
   UDP-glucuronate + cerivastatin-M1 -> H+ + UDP + cerivastatin-M1-glucuronide  (endoplasmic reticulum)
   Genes: UGT1A1 or UGT1A3
   Evidence: PMID 9172950, 11950779, 15801541

434. beta-glucuronidase of cerivastatin-M1-glucuronide to M1 form (MAR12540), EC 3.2.1.31
   H2O + cerivastatin-M1-glucuronide -> glucuronate + cerivastatin-M1  (endoplasmic reticulum)
   Genes: GUSB
   Evidence: PMID 9172950, 11950779, 15801541

435. spontaneous conversion of glucuronide to cerivastatin-M22 in hepatocytes (MAR12542)
   SAM + cerivastatin-M1-glucuronide -> glucuronate + H+ + SAH + cerivastatin-M22  (endoplasmic reticulum)
   Evidence: PMID 9172950, 11950779, 15801541 Closed in the default model.

436. CRVSM22itr (MAR12940)
   cerivastatin-M22 [endoplasmic reticulum] -> cerivastatin-M22 [cytosol] Closed in the default model.

437. de-lactonization of cerivastatin-M22 to cerivastatin-M1 in hepatocytes (MAR12538)
   H+ + H2O + SAH + cerivastatin-M22 -> SAM + cerivastatin-M1  (cytosol)
   Evidence: PMID 9172950, 11950779, 15801541 Closed in the default model.

438. efflux of cerivastatin-M1 into bile (MAR12541)
   ATP [cytosol] + H2O [cytosol] + cerivastatin-M1 [cytosol] -> ADP [cytosol] + H+ [cytosol] + Pi [cytosol] + cerivastatin-M1 [extracellular]
   Genes: ABCG2 Closed in the default model.

439. hydroxylation of cerivastatin to M23 in hepatocytes (MAR12543), EC 1.14.14.1
   H+ + NADPH + O2 + cerivastatin -> H2O + NADP+ + cerivastatin-M23  (endoplasmic reticulum)
   Genes: CYP2C8
   Evidence: PMID 12433802, 9172950, 10976657, 20739906, 9804052, 11129127 Closed in the default model.

440. glucuronidation of cerivastatin-M23 (MAR12558), EC 2.4.1.17
   UDP-glucuronate + cerivastatin-M23 -> H+ + UDP + cerivastatin-M23-glucuronide  (endoplasmic reticulum)
   Genes: UGT1A1 or UGT1A3
   Evidence: PMID 9172950, 11950779, 15801541

441. beta-glucuronidase of cerivastatin-M23-glucuronide to M23 form (MAR12544), EC 3.2.1.31
   H2O + cerivastatin-M23-glucuronide -> glucuronate + cerivastatin-M23  (endoplasmic reticulum)
   Genes: GUSB
   Evidence: PMID 9172950, 11950779, 15801541

442. spontaneous conversion of glucuronide to cerivastatin-M31 in hepatocytes (MAR12549)
   SAM + cerivastatin-M23-glucuronide -> glucuronate + H+ + SAH + cerivastatin-M31  (endoplasmic reticulum)
   Evidence: PMID 9172950, 11950779, 15801541 Closed in the default model.

443. cerivastatin uptake by hepatocytes (MAR12551)
   HCO3- [cytosol] + cerivastatin [extracellular] -> HCO3- [extracellular] + cerivastatin [cytosol]
   Genes: SLCO1B1 Closed in the default model.

444. uptake of cyclosporine by the enterocytes (MAR12555)
   cyclosporine [extracellular] -> cyclosporine [cytosol]
   Evidence: PMID 1540489 Closed in the default model.

445. efflux of cyclosporine by P-gp from the enterocytes into lumen (MAR12556), EC 3.6.3.44
   ATP [cytosol] + H2O [cytosol] + cyclosporine [cytosol] -> ADP [cytosol] + H+ [cytosol] + Pi [cytosol] + cyclosporine [extracellular]
   Genes: ABCB1
   Evidence: PMID 20103563 Closed in the default model.

446. CSAitr (MAR12943)
   cyclosporine [cytosol] -> cyclosporine [endoplasmic reticulum] Closed in the default model.

447. formation of deoxy-fluvastatin-dinor (MAR12562), EC 1.3.3.6, 4.2.1.17, 1.1.1.35, 2.3.1.16
   CoA + H2O + NAD+ + fluvastatin -> acetyl-CoA + H+ + H2O2 + NADH + deoxy-fluvastatin-dinor  (peroxisome)
   Genes: ACAA1 or EHHADH or HSD17B4 or ACOX1
   Evidence: PMID 9804052, 8104114 Closed in the default model.

448. oxidation of fluvastatin to N-desisopropyl-fluvastatin in hepatocytes (MAR12564), EC 1.14.13.-
   4 H+ + NADPH + O2 + 3 SAH + fluvastatin -> H2O2 + NADP+ + 3 SAM + N-desisopropyl-fluvastatin  (endoplasmic reticulum)
   Genes: CYP2C9
   Evidence: PMID 10064574, 11368292, 8104114, 9804052 Closed in the default model.

449. excretion of dehydro-gliclazide into bile (MAR12566)
   ATP [cytosol] + H2O [cytosol] + dehydro-gliclazide [cytosol] -> ADP [cytosol] + H+ [cytosol] + Pi [cytosol] + dehydro-gliclazide [extracellular]
   Evidence: PMID 1794262 Closed in the default model.

450. dehydrogenation of gliclazide to dehydro-gliclazide in hepatocytes (MAR12567)
   NADP+ + Gliclazide -> H+ + NADPH + dehydro-gliclazide  (cytosol)
   Evidence: PMID 8825191 Closed in the default model.

451. excretion of dehydro-gliclazide into hepatic vein (MAR12568)
   dehydro-gliclazide [cytosol] -> dehydro-gliclazide [extracellular]
   Evidence: PMID 8825191 Closed in the default model.

452. oxidation of pravastatin to desacyl pravastatin in hepatocytes (MAR12569), EC 1.14.13.-
   6 H+ + NADPH + 5 SAH + pravastatin -> 2 H2O + NADP+ + 5 SAM + desacyl dehydro-pravastatin  (endoplasmic reticulum)
   Genes: CYP3A4
   Evidence: PMID 9929499, 1680649, 9804052, 11192474 Closed in the default model.

453. DSPVSitr (MAR12946)
   desacyl dehydro-pravastatin [endoplasmic reticulum] -> desacyl dehydro-pravastatin [cytosol] Closed in the default model.

454. efflux of desacyl dehydro-pravastatin into bile (MAR12570)
   ATP [cytosol] + H2O [cytosol] + desacyl dehydro-pravastatin [cytosol] -> ADP [cytosol] + H+ [cytosol] + Pi [cytosol] + desacyl dehydro-pravastatin [extracellular]
   Genes: ABCC2 or ABCB11 or ABCG2
   Evidence: PMID 16714062, 17177112 Closed in the default model.

455. exit of desacyl dehydro-pravastatin into hepatic vein (MAR12571)
   desacyl dehydro-pravastatin [cytosol] -> desacyl dehydro-pravastatin [extracellular]
   Evidence: PMID 1680649, 11192473, 9804052, 16714062, 18563955 Closed in the default model.

456. formation of epoxy derivative of tacrolimus in hepatocytes (MAR12572)
   3 H+ + O2 + 3 SAH + Tacrolimus -> 3 SAM + 31-O-Desmethyl,19-Hydroxy,37, 39-Epoxy-tacrolimus  (endoplasmic reticulum)
   Evidence: PMID 12190331, 7536652, 17965516, 16501005 Closed in the default model.

457. glucuronidation of fluvastatin (MAR12720)
   UDP-glucuronate + fluvastatin -> H+ + UDP + fluvstatin-glucuronide  (endoplasmic reticulum)
   Evidence: PMID 15801541, 11950779, 8104114 Closed in the default model.

458. spontaneous conversion of glucuronide to trans-lactone-fluvastatin in hepatocytes (MAR12857)
   fluvstatin-glucuronide -> glucuronate + trans-lactone-fluvastatin  (endoplasmic reticulum)
   Evidence: PMID 15801541, 11950779, 8104114 Closed in the default model.

459. hydrolysis of lactone to fluvastatin in hepatocytes (MAR12724)
   H2O + trans-lactone-fluvastatin -> fluvastatin  (endoplasmic reticulum)
   Evidence: PMID 15801541, 11950779, 8104114 Closed in the default model.

460. TLACFVSitr (MAR12984)
   trans-lactone-fluvastatin [endoplasmic reticulum] -> trans-lactone-fluvastatin [cytosol] Closed in the default model.

461. exit of trans-lactone-fluvastatin into hepatic vein for excretion in urine (MAR12858)
   trans-lactone-fluvastatin [cytosol] -> trans-lactone-fluvastatin [extracellular]
   Evidence: PMID 8104114, 11368292 Closed in the default model.

462. efflux of fluvastatin into bile for excretion into faeces (MAR12725)
   ATP [cytosol] + H2O [cytosol] + fluvastatin [cytosol] -> ADP [cytosol] + H+ [cytosol] + Pi [cytosol] + fluvastatin [extracellular] Closed in the default model.

463. uptake of fluvastatin by enterocytes (MAR12727)
   HCO3- [cytosol] + fluvastatin [extracellular] -> HCO3- [extracellular] + fluvastatin [cytosol]
   Genes: SLCO2B1 Closed in the default model.

464. efflux of fluvastatin from enterocytes into portal blood (MAR12726)
   fluvastatin [cytosol] -> fluvastatin [extracellular]
   Evidence: PMID 11368292 Closed in the default model.

465. threo isomer formation of fluvastatin (MAR12854)
   fluvastatin -> threo-isomer of fluvastain  (cytosol)
   Evidence: PMID 8104114 Closed in the default model.

466. exit of threo-isomer of fluvastain into hepatic vein for excretion in urine (MAR12855)
   threo-isomer of fluvastain [cytosol] -> threo-isomer of fluvastain [extracellular]
   Evidence: PMID 8104114, 11368292 Closed in the default model.

467. FVSitx (MAR12948)
   fluvastatin [cytosol] -> fluvastatin [peroxisome] Closed in the default model.

468. FVSCOAhc (MAR12994)
   ATP + CoA + fluvastatin -> AMP + PPi + fluvastatin-CoA form  (cytosol) Closed in the default model.

469. FVSCOAitx (MAR12949)
   fluvastatin-CoA form [cytosol] -> fluvastatin-CoA form [peroxisome] Closed in the default model.

470. beta oxidation (4 cycles) & CYP oxidation of fluvastatin-CoA to des-isoproylpropionic-acid-fluvastatin-CoA in hepatocytes (MAR12808), EC 1.3.3.6, 4.2.1.17, 1.1.1.35, 2.3.1.16, 1.14.13.-
   4 CoA + 2 H2O + 4 NAD+ + NADPH + 2 O2 + fluvastatin-CoA form -> 4 acetyl-CoA + 3 H+ + 2 H2O2 + 4 NADH + NADP+ + des-isoproylpropionic-acid-fluvastatin-CoA  (peroxisome)
   Genes: ACAA1 or EHHADH or HSD17B4 or CYP2C9 or ACOX1
   Evidence: PMID 9804052, 8104114 Closed in the default model.

471. PROFVSCOAitx (MAR12973)
   des-isoproylpropionic-acid-fluvastatin-CoA [peroxisome] -> des-isoproylpropionic-acid-fluvastatin-CoA [cytosol] Closed in the default model.

472. thioesterase/ hydrolase for release of des-isoproylpropionic-acid-fluvastatin in hepatocytes (MAR12809)
   H2O + 2 SAM + des-isoproylpropionic-acid-fluvastatin-CoA -> CoA + 2 H+ + 2 SAH + des-isoproylpropionic-acid-fluvastatin  (cytosol)
   Evidence: PMID 9804052, 8104114 Closed in the default model.

473. exit of des-isoproylpropionic-acid-fluvastatin into hepatic vein (MAR12810)
   des-isoproylpropionic-acid-fluvastatin [cytosol] -> des-isoproylpropionic-acid-fluvastatin [extracellular]
   Evidence: PMID 8104114, 11368292 Closed in the default model.

474. FVSitr (MAR13023)
   fluvastatin [cytosol] -> fluvastatin [endoplasmic reticulum] Closed in the default model.

475. excretion of gliclazide into bile (MAR12730)
   ATP [cytosol] + H2O [cytosol] + Gliclazide [cytosol] -> ADP [cytosol] + H+ [cytosol] + Pi [cytosol] + Gliclazide [extracellular]
   Evidence: PMID 1794262 Closed in the default model.

476. uptake of gliclazide into enterocytes (MAR12731)
   Gliclazide [extracellular] -> Gliclazide [cytosol]
   Evidence: PMID 18844675, 1794262 Closed in the default model.

477. GLZitr (MAR12953)
   Gliclazide [cytosol] -> Gliclazide [endoplasmic reticulum] Closed in the default model.

478. oxidation of gliclazide to methyl-hydroxy-gliclazide in hepatocytes (MAR12790), EC 1.14.13.-, 1.14.14.1
   H+ + NADPH + O2 + Gliclazide -> H2O + NADP+ + Methyl-hydroxy-gliclazide  (endoplasmic reticulum)
   Genes: CYP2C18 or CYP2C9 or CYP2C19
   Evidence: PMID 18204476, 1794262, 17517049, 8825191, 3984386 Closed in the default model.

479. MHGLZitr (MAR13017)
   Methyl-hydroxy-gliclazide [endoplasmic reticulum] -> Methyl-hydroxy-gliclazide [cytosol] Closed in the default model.

480. excretion of Methyl-hydroxy-gliclazide into bile (MAR12789)
   ATP [cytosol] + H2O [cytosol] + Methyl-hydroxy-gliclazide [cytosol] -> ADP [cytosol] + H+ [cytosol] + Pi [cytosol] + Methyl-hydroxy-gliclazide [extracellular]
   Evidence: PMID 1794262 Closed in the default model.

481. excretion of Methyl-hydroxy-gliclazide into hepatic vein (MAR12791)
   Methyl-hydroxy-gliclazide [cytosol] -> Methyl-hydroxy-gliclazide [extracellular]
   Evidence: PMID 8825191 Closed in the default model.

482. oxidation of losartan to active metabolite EXP3174 (M6) in hepatocytes (MAR12756), EC 1.14.13.-
   O2 + Losartan -> H+ + H2O + Losartan-E3174/ losartan-M6  (endoplasmic reticulum)
   Genes: CYP2C9 or CYP3A4
   Evidence: PMID 16029066, 7736913, 1352222, 8529329, 7736926, 11408373 Closed in the default model.

483. glucuronidation of losartan-M6 to losartan-M4 in hepatocytes (MAR12765)
   UDP-glucuronate + Losartan-E3174/ losartan-M6 -> UDP + Losartan-M4 (glucuronide derivative)  (endoplasmic reticulum)
   Evidence: PMID 16029066, 1352222, 18378273 Closed in the default model.

484. LST4EXPitr (MAR13016)
   Losartan-E3174/ losartan-M6 [endoplasmic reticulum] -> Losartan-E3174/ losartan-M6 [cytosol] Closed in the default model.

485. uptake of Losartan-E3174 into hepatocytes (MAR12757)
   chloride [cytosol] + Losartan-E3174/ losartan-M6 [extracellular] -> chloride [extracellular] + Losartan-E3174/ losartan-M6 [cytosol]
   Evidence: PMID 12024214 Closed in the default model.

486. efflux of Torasemide-M1 into hepatic vein (MAR12859)
   chloride [extracellular] + Torasemide-M1 [cytosol] -> chloride [cytosol] + Torasemide-M1 [extracellular]
   Evidence: PMID 9474471 Closed in the default model.

487. uptake of Losartan-N2-glucuronide / Losartan-M7 into hepatocytes (MAR12771)
   chloride [cytosol] + Losartan-N2-glucuronide / Losartan-M7 [extracellular] -> chloride [extracellular] + Losartan-N2-glucuronide / Losartan-M7 [cytosol]
   Evidence: PMID 12024214 Closed in the default model.

488. efflux of Torasemide-M3 into hepatic vein (MAR12861)
   chloride [extracellular] + Torasemide-M3 [cytosol] -> chloride [cytosol] + Torasemide-M3 [extracellular]
   Evidence: PMID 9474471 Closed in the default model.

489. uptake of losartan via antiport into enterocytes (MAR12772)
   chloride [cytosol] + Losartan [extracellular] -> chloride [extracellular] + Losartan [cytosol]
   Evidence: PMID 12024214 Closed in the default model.

490. efflux of Torasemide-M5 into hepatic vein (MAR12863)
   chloride [extracellular] + Torasemide-M5 [cytosol] -> chloride [cytosol] + Torasemide-M5 [extracellular]
   Evidence: PMID 9474471 Closed in the default model.

491. efflux of Torasemide into hepatic vein (MAR12866)
   chloride [extracellular] + Torasemide [cytosol] -> chloride [cytosol] + Torasemide [extracellular]
   Evidence: PMID 9474471 Closed in the default model.

492. uptake of torasemide into enterocytes via antiport (MAR12865)
   HCO3- [cytosol] + Torasemide [extracellular] -> HCO3- [extracellular] + Torasemide [cytosol] Closed in the default model.

493. TMDitr (MAR12986)
   Torasemide [cytosol] -> Torasemide [endoplasmic reticulum] Closed in the default model.

494. tolyl methylhydroxylation of torasemide in hepatocytes (MAR12860), EC 1.14.13.-
   H+ + NADPH + O2 + Torasemide -> H2O + NADP+ + Torasemide-M1  (endoplasmic reticulum)
   Genes: CYP2C9
   Evidence: PMID 7891318, 9474471, 15592327, 16969365, 19442083 Closed in the default model.

495. oxidation of torasemide-M1 to M5 in hepatocytes (MAR12864), EC 1.14.13.-
   O2 + Torasemide-M1 -> H+ + H2O + Torasemide-M5  (endoplasmic reticulum)
   Genes: CYP2C9
   Evidence: PMID 7891318, 9474471, 15592327, 16969365, 19442083 Closed in the default model.

496. TMDM1itr (MAR12987)
   Torasemide-M1 [endoplasmic reticulum] -> Torasemide-M1 [cytosol] Closed in the default model.

497. hydroxylation of torasemide to torasemide-M3 in hepatocytes (MAR12862)
   H+ + NADPH + O2 + Torasemide -> H2O + NADP+ + Torasemide-M3  (endoplasmic reticulum)
   Evidence: PMID 7891318, 9474471, 15592327, 16969365, 19442083 Closed in the default model.

498. uptake of torasemide into hepatocytes via OAT1 (MAR12867)
   AKG [cytosol] + Na+ [extracellular] + Torasemide [extracellular] -> AKG [extracellular] + Na+ [cytosol] + Torasemide [cytosol]
   Genes: SLC22A6
   Evidence: PMID 15039295, 16934049, 15592327, 10919840 Closed in the default model.

499. uptake of torasemide into enterocytes via diffusion (MAR12868)
   Torasemide [extracellular] -> Torasemide [cytosol] Closed in the default model.

500. efflux of losartan by P-gp from the enterocytes into lumen (MAR12760), EC 3.6.3.44
   ATP [cytosol] + H2O [cytosol] + Losartan [cytosol] -> ADP [cytosol] + H+ [cytosol] + Pi [cytosol] + Losartan [extracellular]
   Genes: ABCB1
   Evidence: PMID 20103563 Closed in the default model.

501. uptake of losartan via diffusion into enterocytes (MAR12773)
   Losartan [extracellular] -> Losartan [cytosol]
   Evidence: PMID 10725273, 18824524 Closed in the default model.

502. LSTNitr (MAR12959)
   Losartan [cytosol] -> Losartan [endoplasmic reticulum] Closed in the default model.

503. formation of losartan-N1-glucuronide in hepatocytes (MAR12758), EC 2.4.1.17
   UDP-glucuronate + Losartan -> UDP + Losartan-N1-glucuronide  (endoplasmic reticulum)
   Genes: UGT1A10
   Evidence: PMID 18378273 Closed in the default model.

504. oxidation of losartan to Losartan-M1 in hepatocytes (MAR12761), EC 1.14.13.-
   H+ + NADPH + O2 + Losartan -> H2O + NADP+ + Losartan-M1  (endoplasmic reticulum)
   Genes: CYP2C9 or CYP3A4
   Evidence: PMID 16029066, 1352222, 18378273 Closed in the default model.

505. oxidation of losartan to Losartan-M2 in hepatocytes (MAR12763), EC 1.14.13.-
   H+ + NADPH + O2 + Losartan -> H2O + NADP+ + Losartan-M2  (endoplasmic reticulum)
   Genes: CYP2C9 or CYP3A4
   Evidence: PMID 16029066, 1352222, 18378273 Closed in the default model.

506. oxidation of losartan to Losartan-M5 in hepatocytes (MAR12767), EC 1.14.13.-
   H+ + NADPH + O2 + Losartan -> H2O + NADP+ + Losartan-M5  (endoplasmic reticulum)
   Genes: CYP2C9 or CYP3A4
   Evidence: PMID 16029066, 1352222, 18378273 Closed in the default model.

507. glucuronidation of losartan to losartan-M7/Losartan-N2-glucuronide in hepatocytes (MAR12770), EC 2.4.1.17
   UDP-glucuronate + Losartan -> UDP + Losartan-N2-glucuronide / Losartan-M7  (endoplasmic reticulum)
   Genes: UGT2B7 or UGT2B17 or UGT1A9 or UGT1A1 or UGT1A8 or UGT1A10 or UGT1A3 or UGT1A7 or UGT1A4
   Evidence: PMID 16029066, 1352222, 18378273 Closed in the default model.

508. LSTNM7itr (MAR12964)
   Losartan-N2-glucuronide / Losartan-M7 [endoplasmic reticulum] -> Losartan-N2-glucuronide / Losartan-M7 [cytosol] Closed in the default model.

509. reconversion of open acid form to lactone form of lovastatin (MAR12774)
   ATP + lovastatin-hydroxyacid form -> AMP + PPi + lovastatin lactone form  (cytosol)
   Evidence: PMID 11560866, 7905377, 11950779 Closed in the default model.

510. conversion of pro-durg lovastatin to active hydroxyacid form in hepatocytes (MAR12775), EC 3.1.1.2
   H2O + lovastatin lactone form -> H+ + lovastatin-hydroxyacid form  (cytosol)
   Genes: PON3
   Evidence: PMID 9929499, 15772423, 1929403 Closed in the default model.

511. efflux of lovastatin acid by P-gp from the enterocytes into lumen (MAR12776), EC 3.6.3.44
   ATP [cytosol] + H2O [cytosol] + lovastatin-hydroxyacid form [cytosol] -> ADP [cytosol] + H+ [cytosol] + Pi [cytosol] + lovastatin-hydroxyacid form [extracellular]
   Genes: ABCB1
   Evidence: PMID 20103563 Closed in the default model.

512. LVSTACIDitr (MAR12967)
   lovastatin-hydroxyacid form [cytosol] -> lovastatin-hydroxyacid form [endoplasmic reticulum] Closed in the default model.

513. hydroxylation of lovastatin-hydroxyacid form to 6-beta-hydroxy-lovastatin-acid form (MAR12777), EC 1.14.13.-, 1.14.14.1
   H+ + NADPH + O2 + lovastatin-hydroxyacid form -> H2O + NADP+ + 6'-beta-hydroxy-lovastatin-acid form  (endoplasmic reticulum)
   Genes: CYP3A5 or CYP2C8 or CYP3A4
   Evidence: PMID 15998357 Closed in the default model.

514. 6HLVSTACIDitr (MAR12916)
   6'-beta-hydroxy-lovastatin-acid form [endoplasmic reticulum] -> 6'-beta-hydroxy-lovastatin-acid form [cytosol] Closed in the default model.

515. hydroxylation of lovastatin-hydroxyacid form to 6-beta-hydroxy-lovastatin-acid form (MAR12778), EC 1.14.13.-, 1.14.14.1
   H+ + NADPH + O2 + lovastatin-hydroxyacid form -> 2 H2O + NADP+ + 6'-exomethylene-lovastatin-acid form  (endoplasmic reticulum)
   Genes: CYP3A5 or CYP2C8 or CYP3A4
   Evidence: PMID 15998357 Closed in the default model.

516. 6MELVACIDitr (MAR12919)
   6'-exomethylene-lovastatin-acid form [endoplasmic reticulum] -> 6'-exomethylene-lovastatin-acid form [cytosol] Closed in the default model.

517. efflux of lovastatin lactone by P-gp from the enterocytes into lumen (MAR12782), EC 3.6.3.44
   ATP [cytosol] + H2O [cytosol] + lovastatin lactone form [cytosol] -> ADP [cytosol] + H+ [cytosol] + Pi [cytosol] + lovastatin lactone form [extracellular]
   Genes: ABCB1
   Evidence: PMID 20103563 Closed in the default model.

518. uptake of lovastatin by enterocytes (MAR12783)
   lovastatin lactone form [extracellular] -> lovastatin lactone form [cytosol]
   Evidence: PMID 16714062 Closed in the default model.

519. LVSTitr (MAR12965)
   lovastatin lactone form [cytosol] -> lovastatin lactone form [endoplasmic reticulum] Closed in the default model.

520. oxidation of lovastatin to 3-hydroxy-lovastatin in hepatocytes (MAR12779), EC 1.14.13.-, 1.14.14.1
   H+ + NADPH + O2 + lovastatin lactone form -> H2O + NADP+ + 3''-hydroxy-lovastatin lactone form  (endoplasmic reticulum)
   Genes: CYP3A5 or CYP2C8 or CYP3A4
   Evidence: PMID 1929403, 15998357, 11029845 Closed in the default model.

521. 3HLVSTitr (MAR12893)
   3''-hydroxy-lovastatin lactone form [endoplasmic reticulum] -> 3''-hydroxy-lovastatin lactone form [cytosol] Closed in the default model.

522. oxidation of lovastatin to 6-beta-hydroxy-lovastatin in hepatocytes (MAR12780), EC 1.14.13.-, 1.14.14.1
   H+ + NADPH + O2 + lovastatin lactone form -> H2O + NADP+ + 6'-beta-hydroxy-lovastatin lactone form  (endoplasmic reticulum)
   Genes: CYP3A5 or CYP2C8 or CYP3A4
   Evidence: PMID 1929403, 15998357, 11029845 Closed in the default model.

523. 6HLVSTitr (MAR12915)
   6'-beta-hydroxy-lovastatin lactone form [endoplasmic reticulum] -> 6'-beta-hydroxy-lovastatin lactone form [cytosol] Closed in the default model.

524. oxidation of lovastatin to 6-exomethylene-lovastatin in hepatocytes (MAR12781), EC 1.14.13.-, 1.14.14.1
   H+ + NADPH + O2 + lovastatin lactone form -> 2 H2O + NADP+ + 6'-exomethylene-lovastatin lactone form  (endoplasmic reticulum)
   Genes: CYP3A5 or CYP2C8 or CYP3A4
   Evidence: PMID 1929403, 15998357, 11029845 Closed in the default model.

525. 6MELVSTitr (MAR12920)
   6'-exomethylene-lovastatin lactone form [endoplasmic reticulum] -> 6'-exomethylene-lovastatin lactone form [cytosol] Closed in the default model.

526. efflux of midazolam-glucuronide into hepatic vein (MAR12784)
   Midazolam-glucuronide [cytosol] -> Midazolam-glucuronide [extracellular]
   Evidence: PMID 18256203, 7199324 Closed in the default model.

527. uptake of midazolam by enterocytes (MAR12785)
   Midazolam [extracellular] -> Midazolam [cytosol]
   Evidence: PMID 17498391 Closed in the default model.

528. efflux of midazolam by P-gp from the enterocytes into lumen (MAR12786), EC 3.6.3.44
   ATP [cytosol] + H2O [cytosol] + Midazolam [cytosol] -> ADP [cytosol] + H+ [cytosol] + Pi [cytosol] + Midazolam [extracellular]
   Genes: ABCB1
   Evidence: PMID 12751631 Closed in the default model.

529. MDZitr (MAR12968)
   Midazolam [cytosol] -> Midazolam [endoplasmic reticulum] Closed in the default model.

530. MDZGLChr (MAR12995)
   UDP-glucuronate + Midazolam -> UDP + Midazolam-glucuronide  (endoplasmic reticulum) Closed in the default model.

531. MDZGLCitr (MAR12969)
   Midazolam-glucuronide [endoplasmic reticulum] -> Midazolam-glucuronide [cytosol] Closed in the default model.

532. efflux of pitavastatin by BCRP from the enterocytes into lumen (MAR12811)
   ATP [cytosol] + H2O [cytosol] + pitavastatin [cytosol] -> ADP [cytosol] + H+ [cytosol] + Pi [cytosol] + pitavastatin [extracellular]
   Genes: ABCG2 Closed in the default model.

533. uptake of pitavastatin by enterocytes (MAR12820)
   HCO3- [cytosol] + pitavastatin [extracellular] -> HCO3- [extracellular] + pitavastatin [cytosol]
   Genes: SLCO1A2 or SLCO2B1 Closed in the default model.

534. efflux of pitavastatin from enterocytes into portal blood (MAR12819)
   pitavastatin [cytosol] -> pitavastatin [extracellular]
   Evidence: PMID 17721009, 17657716, 17086094 Closed in the default model.

535. PTVSTitr (MAR13021)
   pitavastatin [cytosol] -> pitavastatin [endoplasmic reticulum] Closed in the default model.

536. glucuronidation of pitavastatin in hepatocytes (MAR12812), EC 2.4.1.17
   2 UDP-glucuronate + pitavastatin -> 2 UDP + pitavastatin-glucuronide  (endoplasmic reticulum)
   Genes: UGT1A6 or UGT2B7 or UGT1A1 or UGT1A3 or UGT1A4
   Evidence: PMID 12519692, 15801541, 11950779 Closed in the default model.

537. spontaneous conversion of glucuronide to lactone form of pitavastatin in hepatocytes (MAR12813)
   pitavastatin-glucuronide -> 2 glucuronate + pitavastatin-lactone  (endoplasmic reticulum)
   Evidence: PMID 12519692, 15801541, 11950779 Closed in the default model.

538. hydrolysis of latone to free acid form of pitavastatin in hepatocytes (MAR12818), EC 3.1.1.2
   2 H2O + pitavastatin-lactone -> 2 H+ + pitavastatin  (endoplasmic reticulum)
   Genes: PON3
   Evidence: PMID 12519692, 15801541, 11950779 Closed in the default model.

539. oxidation of pitavastatin to pitavastatin-M13 in hepatocytes (MAR12815), EC 1.14.13.-, 1.14.14.1
   H+ + NADPH + 2 O2 + pitavastatin -> H2O2 + NADP+ + pitavastatin-M13  (endoplasmic reticulum)
   Genes: CYP2C9 or CYP2C8
   Evidence: PMID 12519692, 10077432 Closed in the default model.

540. PTVSTM13itr (MAR12975)
   pitavastatin-M13 [endoplasmic reticulum] -> pitavastatin-M13 [cytosol] Closed in the default model.

541. PTVSTM13te (MAR12976)
   pitavastatin-M13 [cytosol] -> pitavastatin-M13 [extracellular] Closed in the default model.

542. oxidation of pitavastatin to pitavastatin-M3 in hepatocytes (MAR12817), EC 1.14.13.-
   O2 + pitavastatin -> 2 H2O + pitavastatin-M3  (endoplasmic reticulum)
   Genes: CYP3A4
   Evidence: PMID 12519692, 10077432 Closed in the default model.

543. PTVSTLACitr (MAR12974)
   pitavastatin-lactone [endoplasmic reticulum] -> pitavastatin-lactone [cytosol] Closed in the default model.

544. exit of pravastatin-lactone into hepatic vein (MAR12814)
   pitavastatin-lactone [cytosol] -> pitavastatin-lactone [extracellular]
   Evidence: PMID 12519692, 22356292 Closed in the default model.

545. pravastatin efflux into lumen for excretion into feces (MAR12821)
   ATP [cytosol] + H2O [cytosol] + pravastatin [cytosol] -> ADP [cytosol] + H+ [cytosol] + Pi [cytosol] + pravastatin [extracellular]
   Genes: ABCC2 or ABCG2
   Evidence: PMID 17177112
   Rhea 63909, 63908 Closed in the default model.

546. uptake of pravastatin by enterocytes via proton coupled mechanism (MAR12825)
   H+ [extracellular] + pravastatin [extracellular] -> H+ [cytosol] + pravastatin [cytosol]
   Evidence: PMID 11192473, 1680649, 11192473 Closed in the default model.

547. pravastatin exit into portal blood (MAR12827)
   pravastatin [cytosol] -> pravastatin [extracellular]
   Evidence: PMID 11192473 Closed in the default model.

548. uptake of pravastatin by enterocytes (MAR12826)
   HCO3- [cytosol] + pravastatin [extracellular] -> HCO3- [extracellular] + pravastatin [cytosol]
   Genes: SLCO2B1
   Evidence: PMID 12724351 Closed in the default model.

549. PVSitr (MAR12979)
   pravastatin [cytosol] -> pravastatin [endoplasmic reticulum] Closed in the default model.

550. glucuronidation of pravastatin in hepatocytes (MAR12822)
   UDP-glucuronate + pravastatin -> H+ + UDP + pravastatin glucuronide  (endoplasmic reticulum)
   Evidence: PMID 1680649, 11950779 Closed in the default model.

551. PVSGLUCitr (MAR12980)
   pravastatin glucuronide [endoplasmic reticulum] -> pravastatin glucuronide [cytosol] Closed in the default model.

552. efflux of pravastatin glucuronide into bile (MAR12823)
   ATP [cytosol] + H2O [cytosol] + pravastatin glucuronide [cytosol] -> ADP [cytosol] + H+ [cytosol] + Pi [cytosol] + pravastatin glucuronide [extracellular]
   Genes: ABCC2 or ABCB11 or ABCG2
   Evidence: PMID 16714062, 17177112 Closed in the default model.

553. exit of pravastatin glucuronide into hepatic vein (MAR12824)
   pravastatin glucuronide [cytosol] -> pravastatin glucuronide [extracellular]
   Evidence: PMID 1680649, 11192473, 9804052, 16714062, 18563955 Closed in the default model.

554. formation of triol metabolite of pravastatin in hepatocytes (MAR12869), EC 1.14.13.-
   2 H+ + 2 NADPH + 2 O2 + pravastatin -> H2O2 + 2 NADP+ + triol metabolite of pravastatin  (endoplasmic reticulum)
   Genes: CYP3A4
   Evidence: PMID 9929499, 1680649, 9804052, 11192474 Closed in the default model.

555. TRIPVSitr (MAR13019)
   triol metabolite of pravastatin [endoplasmic reticulum] -> triol metabolite of pravastatin [cytosol] Closed in the default model.

556. efflux of triol metabolite of pravastatin into bile (MAR12870)
   ATP [cytosol] + H2O [cytosol] + triol metabolite of pravastatin [cytosol] -> ADP [cytosol] + H+ [cytosol] + Pi [cytosol] + triol metabolite of pravastatin [extracellular]
   Genes: ABCC2 or ABCB11 or ABCG2
   Evidence: PMID 16714062, 17177112 Closed in the default model.

557. exit of triol metabolite of pravastatin into hepatic vein (MAR12871)
   triol metabolite of pravastatin [cytosol] -> triol metabolite of pravastatin [extracellular]
   Evidence: PMID 1680649, 11192473, 9804052, 16714062, 18563955 Closed in the default model.

558. efflux of simvastatin dihydroxy acid form into bile (MAR12838)
   ATP [cytosol] + H2O [cytosol] + simvastatin dihydroxy acid form [cytosol] -> ADP [cytosol] + H+ [cytosol] + Pi [cytosol] + simvastatin dihydroxy acid form [extracellular]
   Genes: ABCB1 Closed in the default model.

559. beta-glucuronidation of simvastatin-acyl-glucuronide to simvastatin dihydroxy acid form (MAR12839), EC 3.2.1.31
   H2O + simvastatin-acyl-glucuronide -> glucuronate + H+ + simvastatin dihydroxy acid form  (endoplasmic reticulum)
   Genes: GUSB
   Evidence: PMID 11950779

560. glucuronidation of the open acid form of simvastatin (MAR12843), EC 2.4.1.17
   UDP-glucuronate + simvastatin dihydroxy acid form -> UDP + simvastatin-acyl-glucuronide  (endoplasmic reticulum)
   Genes: UGT1A1 or UGT1A3
   Evidence: PMID 11950779

561. spontaneous conversion of glucuronide to lactone form of simvastatin (MAR12842)
   simvastatin-acyl-glucuronide -> glucuronate + simvastatin lactone form  (endoplasmic reticulum)
   Evidence: PMID 11950779 Closed in the default model.

562. efflux of simvastatin dihydroxy acid form into hepatic vein (MAR12840)
   simvastatin dihydroxy acid form [cytosol] -> simvastatin dihydroxy acid form [extracellular]
   Evidence: PMID 1971563 Closed in the default model.

563. efflux of simvastatin by P-gp from the enterocytes into lumen (MAR12841), EC 3.6.3.44
   ATP [cytosol] + H2O [cytosol] + simvastatin lactone form [cytosol] -> ADP [cytosol] + H+ [cytosol] + Pi [cytosol] + simvastatin lactone form [extracellular]
   Genes: ABCB1
   Evidence: PMID 15616150 Closed in the default model.

564. uptake of simvastatin by enterocytes (MAR12846)
   simvastatin lactone form [extracellular] -> simvastatin lactone form [cytosol]
   Evidence: PMID 16714062 Closed in the default model.

565. conversion of simvastatin pro-drug to active form (MAR12844), EC 3.1.1.2
   H2O + simvastatin lactone form -> H+ + simvastatin dihydroxy acid form  (cytosol)
   Genes: PON3
   Evidence: PMID 1976071, 9321523, 1971563, 11950779 Closed in the default model.

566. conversion of open acid form to lactone form of simvastatin (MAR12845)
   ATP + simvastatin dihydroxy acid form -> AMP + PPi + simvastatin lactone form  (cytosol)
   Evidence: PMID 11950779 Closed in the default model.

567. SMVitr (MAR13012)
   simvastatin lactone form [cytosol] -> simvastatin lactone form [endoplasmic reticulum] Closed in the default model.

568. SMVACIDitr (MAR13020)
   simvastatin dihydroxy acid form [cytosol] -> simvastatin dihydroxy acid form [endoplasmic reticulum] Closed in the default model.

569. uptake of simvastatin by hepatocytes (MAR12847)
   HCO3- [cytosol] + simvastatin lactone form [extracellular] -> HCO3- [extracellular] + simvastatin lactone form [cytosol]
   Genes: SLCO1B1
   Evidence: PMID 21245207, 19785645, 21942630 Closed in the default model.

570. uptake of tacrolimus by enterocytes (MAR12851)
   Tacrolimus [extracellular] -> Tacrolimus [cytosol]
   Evidence: PMID 12676880 Closed in the default model.

571. efflux of tacrolimus into intestinal lumen by P-gp (MAR12852)
   ATP [cytosol] + H2O [cytosol] + Tacrolimus [cytosol] -> ADP [cytosol] + H+ [cytosol] + Pi [cytosol] + Tacrolimus [extracellular]
   Genes: ABCB1 Closed in the default model.

572. TACRitr (MAR12982)
   Tacrolimus [cytosol] -> Tacrolimus [endoplasmic reticulum] Closed in the default model.